Glycerophospholipid metabolism in an organism or community that the file does not name
Subsystem of iFX1172 (FengxuSysbio/eciFX1172), a genome-scale metabolic model of an organism or community that the file does not name. It holds 38 reactions and 7 genes.
The model file names no subsystems; reactions are grouped by the subsystem or pathway that their identifiers have in BiGG, VMH, KEGG or MetaCyc, so a group may be only a fragment of its pathway.

reaction | equation | compartment | EC | gene rule | PMID
acyl-(acyl carrier protein):phosphate acyltransferase (C14:0) | H+ + Tetradecanoyl-[acp] + Phosphate → acyl carrier protein + Tetradecanoyl-phosphate (n-C14:0) | cytoplasm | - | - | -
2-Methyl-butanoyl-CoA-ACP transacylase | 2-Methylbutanoyl-CoA + acyl carrier protein → Ante-isovaleryl-ACP (ante-iso-C5:0ACP) + Coenzyme A | cytoplasm | 2.3.1.180 | GA0070618_3665 | -
Isobutiryl-CoA-ACP transacylase | acyl carrier protein + Isobutyryl-CoA → Coenzyme A + Isobutyryl-ACP (iso-C4:0ACP) | cytoplasm | 2.3.1.180 | GA0070618_3665 | -
Isovaleryl-CoA-ACP transacylase | acyl carrier protein + Isovaleryl-CoA → Coenzyme A + Isovaleryl-ACP (iso-C5:0ACP) | cytoplasm | 2.3.1.180 | GA0070618_3665 | -
acyl-phosphate:glycerol-3-phosphate acyltransferase (C14:0) | Glycerol 3-phosphate + Tetradecanoyl-phosphate (n-C14:0) → 1-tetradecanoyl-sn-glycerol 3-phosphate + H+ + Phosphate | cytoplasm | - | - | -
acylphosphatase (C14:0) | H2O + Tetradecanoyl-phosphate (n-C14:0) → 2 H+ + Phosphate + tetradecanoate (n-C14:0) | cytoplasm | 3.6.1.7 | acyP | -
acyl-(acyl carrier protein):phosphate acyltransferase (C14:1) | H+ + Phosphate + cis-tetradec-7-enoyl-[acyl-carrier protein] (n-C14:1) → acyl carrier protein + Tetradecanoyl-phosphate (n-C14:1) | cytoplasm | - | - | -
acylphosphatase (C14:1) | H2O + Tetradecanoyl-phosphate (n-C14:1) → 2 H+ + Phosphate + tetradecenoate (n-C14:1) | cytoplasm | 3.6.1.7 | acyP | -
acyl-(acyl carrier protein):phosphate acyltransferase (C16:0) | H+ + Hexadecanoyl-[acp] + Phosphate → acyl carrier protein + Hexadecanoyl-phosphate (n-C16:0) | cytoplasm | - | - | -
acyl-phosphate:glycerol-3-phosphate acyltransferase (C16:0) | Glycerol 3-phosphate + Hexadecanoyl-phosphate (n-C16:0) → 1-hexadecanoyl-sn-glycerol 3-phosphate + H+ + Phosphate | cytoplasm | - | - | -
acylphosphatase (C16:0) | H2O + Hexadecanoyl-phosphate (n-C16:0) → 2 H+ + Hexadecanoate (n-C16:0) + Phosphate | cytoplasm | 3.6.1.7 | acyP | -
acyl-(acyl carrier protein):phosphate acyltransferase (C16:1) | H+ + cis-hexadec-9-enoyl-[acyl-carrier protein] (n-C16:1) + Phosphate → acyl carrier protein + Hexadecanoyl-phosphate (n-C16:1) | cytoplasm | - | - | -
acyl-phosphate:glycerol-3-phosphate acyltransferase (C16:1) | Glycerol 3-phosphate + Hexadecanoyl-phosphate (n-C16:1) → 1-hexadec-9-enoyl-sn-glycerol 3-phosphate + H+ + Phosphate | cytoplasm | - | - | -
acylphosphatase (C16:1) | H2O + Hexadecanoyl-phosphate (n-C16:1) → 2 H+ + Hexadecenoate (n-C16:1) + Phosphate | cytoplasm | 3.6.1.7 | acyP | -
acyl-(acyl carrier protein):phosphate acyltransferase (C18:1) | H+ + cis-octadec-11-enoyl-[acyl-carrier protein] (n-C18:1) + Phosphate → acyl carrier protein + Octadecanoyl-phosphate (n-C18:1) | cytoplasm | - | - | -
acylphosphatase (C18:1) | H2O + Octadecanoyl-phosphate (n-C18:1) → 2 H+ + octadecenoate (n-C18:1) + Phosphate | cytoplasm | 3.6.1.7 | acyP | -
acyl-phosphate:glycerol-3-phosphate acyltransferase (C12:0) | Dodecanoly-phosphate (n-C12:0) + Glycerol 3-phosphate → 1-dodecanoyl-sn-glycerol 3-phosphate + H+ + Phosphate | cytoplasm | - | - | -
acylphosphatase (C12:0) | Dodecanoly-phosphate (n-C12:0) + H2O → Dodecanoate (n-C12:0) + 2 H+ + Phosphate | cytoplasm | 3.6.1.7 | acyP | -
cardiolipin synthase (n-C12:0) | 2 Phosphatidylglycerol (didodecanoyl, n-C12:0) → cardiolipin (tetradodecanoyl, n-C12:0) + Glycerol | cytoplasm | - | GA0070618_3722 | -
cardiolipin synthase (n-C14:0) | 2 Phosphatidylglycerol (ditetradecanoyl, n-C14:0) → cardiolipin (tetratetradecanoyl, n-C14:0) + Glycerol | cytoplasm | - | GA0070618_0867 | -
cardiolipin synthase (n-C16:0) | 2 Phosphatidylglycerol (dihexadecanoyl, n-C16:0) → cardiolipin (tetrahexadecanoyl, n-C16:0) + Glycerol | cytoplasm | - | GA0070618_0867 | -
cardiolipin synthase (n-C16:1) | 2 Phosphatidylglycerol (dihexadec-9-enoyl, n-C16:1) → cardiolipin (tetrahexadec-9-enoyl, n-C16:1) + Glycerol | cytoplasm | - | GA0070618_0867 | -
CDP-diacylglycerol synthetase (n-C12:0) | CTP + H+ + 1,2-didodecanoyl-sn-glycerol 3-phosphate → CDP-1,2-didodecanoylglycerol + Diphosphate | cytoplasm | 2.7.7.41 | GA0070618_0506 | -
CDP-diacylglycerol synthetase (n-C14:0) | CTP + H+ + 1,2-ditetradecanoyl-sn-glycerol 3-phosphate → CDP-1,2-ditetradecanoylglycerol + Diphosphate | cytoplasm | 2.7.7.41 | GA0070618_0506 | -
Phosphatidylserine syntase (n-C14:0) | CDP-1,2-ditetradecanoylglycerol + L-Serine → CMP + H+ + phosphatidylserine (ditetradecanoyl, n-C14:0) | cytoplasm | 2.7.8.8 | GA0070618_2948 | -
Phosphatidylserine decarboxylase (n-C14:0) | H+ + phosphatidylserine (ditetradecanoyl, n-C14:0) → CO2 + phosphatidylethanolamine (ditetradecanoyl, n-C14:0) | cytoplasm | 4.1.1.65 | psd | -
CDP-diacylglycerol synthetase (n-C14:1) | CTP + H+ + 1,2-ditetradec-7-enoyl-sn-glycerol 3-phosphate → CDP-1,2-ditetradec-7-enoylglycerol + Diphosphate | cytoplasm | 2.7.7.41 | GA0070618_0506 | -
CDP-diacylglycerol synthetase (n-C16:0) | CTP + H+ + 1,2-dihexadecanoyl-sn-glycerol 3-phosphate → CDP-1,2-dihexadecanoylglycerol + Diphosphate | cytoplasm | 2.7.7.41 | GA0070618_0506 | -
Phosphatidylserine syntase (n-C16:0) | CDP-1,2-dihexadecanoylglycerol + L-Serine → CMP + H+ + phosphatidylserine (dihexadecanoyl, n-C16:0) | cytoplasm | 2.7.8.8 | GA0070618_2948 | -
Phosphatidylserine decarboxylase (n-C16:0) | H+ + phosphatidylserine (dihexadecanoyl, n-C16:0) → CO2 + phosphatidylethanolamine (dihexadecanoyl, n-C16:0) | cytoplasm | 4.1.1.65 | psd | -
CDP-diacylglycerol synthetase (n-C16:1) | CTP + H+ + 1,2-dihexadec-9-enoyl-sn-glycerol 3-phosphate → CDP-1,2-dihexadec-9-enoylglycerol + Diphosphate | cytoplasm | 2.7.7.41 | GA0070618_0506 | -
Phosphatidylserine syntase (n-C16:1) | CDP-1,2-dihexadec-9-enoylglycerol + L-Serine → CMP + H+ + phosphatidylserine (dihexadec-9-enoyl, n-C16:1) | cytoplasm | 2.7.8.8 | GA0070618_2948 | -
Phosphatidylserine decarboxylase (n-C16:1) | H+ + phosphatidylserine (dihexadec-9-enoyl, n-C16:1) → CO2 + phosphatidylethanolamine (dihexadec-9enoyl, n-C16:1) | cytoplasm | 4.1.1.65 | psd | -
CDP-diacylglycerol synthetase (n-C18:0) | CTP + H+ + 1,2-dioctadecanoyl-sn-glycerol 3-phosphate → CDP-1,2-dioctadecanoylglycerol + Diphosphate | cytoplasm | 2.7.7.41 | GA0070618_0506 | -
CDP-diacylglycerol synthetase (n-C18:1) | CTP + H+ + 1,2-dioctadec-11-enoyl-sn-glycerol 3-phosphate → CDP-1,2-dioctadec-11-enoylglycerol + Diphosphate | cytoplasm | 2.7.7.41 | GA0070618_0506 | -
Phosphatidate phosphatase (n-C14:0) | H2O + 1,2-ditetradecanoyl-sn-glycerol 3-phosphate → 1,2-Diacyl-sn-glycerol (ditetradecanoyl, n-C14:0) + Phosphate | cytoplasm | 3.1.3.4 | - | -
Phosphatidate phosphatase (n-C16:0) | H2O + 1,2-dihexadecanoyl-sn-glycerol 3-phosphate → 1,2-Diacyl-sn-glycerol (dihexadecanoyl, n-C16:0) + Phosphate | cytoplasm | 3.1.3.4 | - | -
Phosphatidate phosphatase (n-C16:1) | H2O + 1,2-dihexadec-9-enoyl-sn-glycerol 3-phosphate → 1,2-Diacyl-sn-glycerol (dihexadec-9-enoyl, n-C16:1) + Phosphate | cytoplasm | 3.1.3.4 | - | -

Genes: GA0070618_3665, acyP, GA0070618_3722, GA0070618_0867, GA0070618_0506, psd, GA0070618_2948